A KEGG organism pathway
Organism: Serratia rhizosphaerae (Prokaryotes > Bacteria > Enterobacteria > Serratia) (part 3 of 10)
Projected from a reference pathway through KEGG orthologs, so not all of it need apply to this organism.

Reaction sequence 16:
(8) 1,4-Dihydroxy-2-naphthoate + all-trans-Polyprenyl diphosphate <=> Demethylmenaquinol. all-trans-Polyprenyl diphosphate + 1,4-Dihydroxy-2-naphthoate <=> Demethylmenaquinol + Diphosphate + CO2 (R10757, EC 2.5.1.74). Catalysed by 1,4-dihydroxy-2-naphthoate polyprenyltransferase: FO014_10720.
(9) Demethylmenaquinol <=> Menaquinol. Demethylmenaquinol + S-Adenosyl-L-methionine <=> Menaquinol + S-Adenosyl-L-homocysteine (R09736, EC 2.1.1.163). Catalysed by demethylmenaquinone methyltransferase / 2-methoxy-6-polyprenyl-1,4-benzoquinol methylase: ubiE (FO014_08780).

Reaction sequence 17:
(1) Chorismate <=> 4-Hydroxybenzoate. 4-Hydroxybenzoate + Pyruvate <=> Chorismate (R01302, EC 4.1.3.40). Catalysed by chorismate lyase: ubiC (FO014_12035).
(2) 4-Hydroxybenzoate + all-trans-Polyprenyl diphosphate <=> 4-Hydroxy-3-polyprenylbenzoate. all-trans-Polyprenyl diphosphate + 4-Hydroxybenzoate <=> 4-Hydroxy-3-polyprenylbenzoate + Diphosphate (R05000, EC 2.5.1.39). Catalysed by 4-hydroxybenzoate polyprenyltransferase: FO014_12040.
(3) 4-Hydroxy-3-polyprenylbenzoate <=> 2-Polyprenylphenol. 2-Polyprenylphenol + CO2 <=> 4-Hydroxy-3-polyprenylbenzoate (R04985, EC 4.1.1.98). Catalysed by 4-hydroxy-3-polyprenylbenzoate decarboxylase: ubiD (FO014_08730); flavin prenyltransferase: FO014_17725.
(4) 2-Polyprenylphenol <=> 2-Polyprenyl-6-hydroxyphenol. 2-Polyprenylphenol + NADPH + H+ + Oxygen <=> 2-Polyprenyl-6-hydroxyphenol + NADP+ + H2O (R08768, EC 1.14.13.240). Catalysed by 2-polyprenylphenol 6-hydroxylase: ubiI (FO014_15050).
(5) 2-Polyprenyl-6-hydroxyphenol <=> 2-Polyprenyl-6-methoxyphenol. 2-Polyprenyl-6-hydroxyphenol + S-Adenosyl-L-methionine <=> 2-Polyprenyl-6-methoxyphenol + S-Adenosyl-L-homocysteine (R08769, EC 2.1.1.222). Catalysed by 2-polyprenyl-6-hydroxyphenyl methylase / 3-demethylubiquinone-9 3-methyltransferase: ubiG (FO014_18025).
(6) 2-Polyprenyl-6-methoxyphenol <=> 2-Methoxy-6-all-trans-polyprenyl-1,4-benzoquinol. 2-Polyprenyl-6-methoxyphenol + Oxygen <=> 2-Methoxy-6-all-trans-polyprenyl-1,4-benzoquinol + H2O (R12658, EC 1.14.13.-). Catalysed by 2-octaprenyl-6-methoxyphenol hydroxylase: ubiH (FO014_15045).
(7) 2-Methoxy-6-all-trans-polyprenyl-1,4-benzoquinol <=> 5-Methoxy-2-methyl-3-(all-trans-polyprenyl)benzene-1,4-diol. S-Adenosyl-L-methionine + 2-Methoxy-6-all-trans-polyprenyl-1,4-benzoquinol <=> S-Adenosyl-L-homocysteine + 5-Methoxy-2-methyl-3-(all-trans-polyprenyl)benzene-1,4-diol (R09737, EC 2.1.1.201). Catalysed by demethylmenaquinone methyltransferase / 2-methoxy-6-polyprenyl-1,4-benzoquinol methylase: ubiE.
(8) 5-Methoxy-2-methyl-3-(all-trans-polyprenyl)benzene-1,4-diol <=> 3-Demethylubiquinol. 5-Methoxy-2-methyl-3-(all-trans-polyprenyl)benzene-1,4-diol + Reduced acceptor + Oxygen <=> 3-Demethylubiquinol + Acceptor + H2O (R12067, EC 1.14.99.60). Catalysed by 3-demethoxyubiquinol 3-hydroxylase: ubiF (FO014_04260).
(9) 3-Demethylubiquinol <=> Ubiquinol. S-Adenosyl-L-methionine + 3-Demethylubiquinol <=> S-Adenosyl-L-homocysteine + Ubiquinol (R12657, EC 2.1.1.64). Catalysed by 2-polyprenyl-6-hydroxyphenyl methylase / 3-demethylubiquinone-9 3-methyltransferase: ubiG.

Reaction sequence 18:
(1) D-Glyceraldehyde 3-phosphate + Pyruvate <=> 1-Deoxy-D-xylulose 5-phosphate. Pyruvate + D-Glyceraldehyde 3-phosphate <=> 1-Deoxy-D-xylulose 5-phosphate + CO2 (R05636, EC 2.2.1.7). Catalysed by 1-deoxy-D-xylulose-5-phosphate synthase: FO014_04940.
(2) 1-Deoxy-D-xylulose 5-phosphate <=> 2-C-Methyl-D-erythritol 4-phosphate. 2-C-Methyl-D-erythritol 4-phosphate + NADP+ <=> 1-Deoxy-D-xylulose 5-phosphate + NADPH + H+ (R05688, EC 1.1.1.267). Catalysed by 1-deoxy-D-xylulose-5-phosphate reductoisomerase: ispC (FO014_15710).
(3) 2-C-Methyl-D-erythritol 4-phosphate <=> 4-(Cytidine 5'-diphospho)-2-C-methyl-D-erythritol. 2-C-Methyl-D-erythritol 4-phosphate + CTP <=> 4-(Cytidine 5'-diphospho)-2-C-methyl-D-erythritol + Diphosphate (R05633, EC 2.7.7.60). Catalysed by 2-C-methyl-D-erythritol 4-phosphate cytidylyltransferase: ispD (FO014_05935).
(4) 4-(Cytidine 5'-diphospho)-2-C-methyl-D-erythritol <=> 2-Phospho-4-(cytidine 5'-diphospho)-2-C-methyl-D-erythritol. 4-(Cytidine 5'-diphospho)-2-C-methyl-D-erythritol + ATP <=> 2-Phospho-4-(cytidine 5'-diphospho)-2-C-methyl-D-erythritol + ADP (R05634, EC 2.7.1.148). Catalysed by 4-diphosphocytidyl-2-C-methyl-D-erythritol kinase: ispE (FO014_20380).
(5) 2-Phospho-4-(cytidine 5'-diphospho)-2-C-methyl-D-erythritol <=> 2-C-Methyl-D-erythritol 2,4-cyclodiphosphate. 2-Phospho-4-(cytidine 5'-diphospho)-2-C-methyl-D-erythritol <=> 2-C-Methyl-D-erythritol 2,4-cyclodiphosphate + CMP (R05637, EC 4.6.1.12). Catalysed by 2-C-methyl-D-erythritol 2,4-cyclodiphosphate synthase: ispF (FO014_05930).
(6) 2-C-Methyl-D-erythritol 2,4-cyclodiphosphate <=> 1-Hydroxy-2-methyl-2-butenyl 4-diphosphate. 2-C-Methyl-D-erythritol 2,4-cyclodiphosphate + 2 Reduced ferredoxin <=> 1-Hydroxy-2-methyl-2-butenyl 4-diphosphate + H2O + 2 Oxidized ferredoxin (R08689, EC 1.17.7.1). Catalysed by (E)-4-hydroxy-3-methylbut-2-enyl-diphosphate synthase: ispG (FO014_16420). Alternatively: 1-Hydroxy-2-methyl-2-butenyl 4-diphosphate + H2O + Oxidized flavodoxin <=> 2-C-Methyl-D-erythritol 2,4-cyclodiphosphate + Reduced flavodoxin (R10859, EC 1.17.7.3). Catalysed by (E)-4-hydroxy-3-methylbut-2-enyl-diphosphate synthase: ispG.
(7) 1-Hydroxy-2-methyl-2-butenyl 4-diphosphate <=> Isopentenyl diphosphate. 1-Hydroxy-2-methyl-2-butenyl 4-diphosphate + 2 Reduced ferredoxin + 2 H+ <=> Isopentenyl diphosphate + 2 Oxidized ferredoxin + H2O (R05884, EC 1.17.7.4). Catalysed by 4-hydroxy-3-methylbut-2-en-1-yl diphosphate reductase: ispH (FO014_06675).
(8) Isopentenyl diphosphate <=> Dimethylallyl diphosphate (R01123, EC 5.3.3.2). Catalysed by isopentenyl-diphosphate Delta-isomerase: FO014_02325.

Reaction sequence 19 (genes listed for only part of it):
(1) Sulfur-carrier protein <=> Adenylyl-[sulfur-carrier protein]. Sulfur-carrier protein + ATP <=> Adenylyl-[sulfur-carrier protein] + Diphosphate (R07459, EC 2.7.7.73). Catalysed by sulfur carrier protein ThiS adenylyltransferase: FO014_08560.
(2) Adenylyl-[sulfur-carrier protein] <=> Thiocarboxy-[sulfur-carrier protein]. [Enzyme]-S-sulfanylcysteine + Adenylyl-[sulfur-carrier protein] + Reduced acceptor <=> AMP + Thiocarboxy-[sulfur-carrier protein] + [Enzyme]-cysteine + Acceptor (R07461, EC 2.8.1.4). Catalysed by tRNA uracil 4-sulfurtransferase: thiI (FO014_04925).
(3) New starting compound: L-Tyrosine <=> Iminoglycine. L-Tyrosine + S-Adenosyl-L-methionine + Reduced acceptor <=> Iminoglycine + 4-Cresol + 5'-Deoxyadenosine + L-Methionine + Acceptor (R10246, EC 4.1.99.19). Catalysed by 2-iminoacetate synthase: thiH (FO014_08575).
(4) 1-Deoxy-D-xylulose 5-phosphate + Iminoglycine + Thiocarboxy-[sulfur-carrier protein] <=> 2-[(2R,5Z)-2-Carboxy-4-methylthiazol-5(2H)-ylidene]ethyl phosphate. 1-Deoxy-D-xylulose 5-phosphate + Iminoglycine + Thiocarboxy-[sulfur-carrier protein] <=> 2-[(2R,5Z)-2-Carboxy-4-methylthiazol-5(2H)-ylidene]ethyl phosphate + Sulfur-carrier protein + 2 H2O (R10247, EC 2.8.1.10). Catalysed by thiazole synthase: FO014_08570.
(5) 2-[(2R,5Z)-2-Carboxy-4-methylthiazol-5(2H)-ylidene]ethyl phosphate <=> 2-(2-Carboxy-4-methylthiazol-5-yl)ethyl phosphate. Reaction R09977. No gene is listed for this step.
(6) New starting compound: Aminoimidazole ribotide <=> 4-Amino-2-methyl-5-(phosphooxymethyl)pyrimidine. Aminoimidazole ribotide + S-Adenosyl-L-methionine <=> 4-Amino-2-methyl-5-(phosphooxymethyl)pyrimidine + 5'-Deoxyadenosine + L-Methionine + Formate + CO (R03472, EC 4.1.99.17). Catalysed by phosphomethylpyrimidine synthase: thiC (FO014_08550).
(7) 4-Amino-2-methyl-5-(phosphooxymethyl)pyrimidine <=> 4-Amino-5-hydroxymethyl-2-methylpyrimidine diphosphate. ATP + 4-Amino-2-methyl-5-(phosphooxymethyl)pyrimidine <=> ADP + 4-Amino-5-hydroxymethyl-2-methylpyrimidine diphosphate (R04509, EC 2.7.4.7). Catalysed by hydroxymethylpyrimidine/phosphomethylpyrimidine kinase: thiD (FO014_16685).
(8) 4-Amino-5-hydroxymethyl-2-methylpyrimidine diphosphate + 2-(2-Carboxy-4-methylthiazol-5-yl)ethyl phosphate <=> Thiamin monophosphate. 4-Amino-5-hydroxymethyl-2-methylpyrimidine diphosphate + 2-(2-Carboxy-4-methylthiazol-5-yl)ethyl phosphate <=> Thiamin monophosphate + Diphosphate + CO2 (R10712, EC 2.5.1.3). Catalysed by thiamine-phosphate pyrophosphorylase: thiE (FO014_08555).
(9) Thiamin monophosphate <=> Thiamin diphosphate. ATP + Thiamin monophosphate <=> ADP + Thiamin diphosphate (R00617, EC 2.7.4.16). Catalysed by thiamine-monophosphate kinase: thiL (FO014_04950).

Reaction sequence 20:
(1) ADP <=> dADP. dADP + Thioredoxin disulfide + H2O <=> Thioredoxin + ADP (R02017, EC 1.17.4.1). Catalysed by ribonucleoside-diphosphate reductase alpha chain: nrdE (FO014_16010), nrdA (FO014_18020); ribonucleoside-diphosphate reductase beta chain: nrdF (FO014_16005), nrdB (FO014_18015).
(2) dADP <=> dATP. ATP + dADP <=> ADP + dATP (R01137, EC 2.7.4.6). Catalysed by nucleoside-diphosphate kinase: FO014_16400.
(3) New starting compound: GDP <=> dGDP. dGDP + Thioredoxin disulfide + H2O <=> GDP + Thioredoxin (R02019, EC 1.17.4.1). Catalysed by ribonucleoside-diphosphate reductase alpha chain: nrdE, nrdA; ribonucleoside-diphosphate reductase beta chain: nrdF, nrdB.
(4) dGDP <=> dGTP. ATP + dGDP <=> ADP + dGTP (R01857, EC 2.7.4.6). Catalysed by nucleoside-diphosphate kinase: FO014_16400.
(5) New starting compound: CDP <=> dCDP. dCDP + Thioredoxin disulfide + H2O <=> Thioredoxin + CDP (R02024, EC 1.17.4.1). Catalysed by ribonucleoside-diphosphate reductase alpha chain: nrdE, nrdA; ribonucleoside-diphosphate reductase beta chain: nrdF, nrdB.
(6) dCDP <=> dCTP. ATP + dCDP <=> ADP + dCTP (R02326, EC 2.7.4.6). Catalysed by nucleoside-diphosphate kinase: FO014_16400.
(7) New starting compound: UDP <=> dUDP. dUDP + Thioredoxin disulfide + H2O <=> Thioredoxin + UDP (R02018, EC 1.17.4.1). Catalysed by ribonucleoside-diphosphate reductase alpha chain: nrdE, nrdA; ribonucleoside-diphosphate reductase beta chain: nrdF, nrdB.
(8) dUDP <=> dUTP. ATP + dUDP <=> ADP + dUTP (R02331, EC 2.7.4.6). Catalysed by nucleoside-diphosphate kinase: FO014_16400.

Reaction sequence 21:
(1) Oxaloacetate <=> Phosphoenolpyruvate. ATP + Oxaloacetate <=> ADP + Phosphoenolpyruvate + CO2 (R00341, EC 4.1.1.49). Catalysed by phosphoenolpyruvate carboxykinase (ATP): pckA (FO014_11310), pckA (FO014_23865).
(2) Phosphoenolpyruvate <=> 2-Phospho-D-glycerate. Reaction R00658 (FO014_06070), as in step 9 of reaction sequence 12.
(3) 2-Phospho-D-glycerate <=> 3-Phospho-D-glycerate. Reaction R01518 (gpmA, gpmM, gpmB), as in step 8 of reaction sequence 12.
(4) 3-Phospho-D-glycerate <=> 3-Phospho-D-glyceroyl phosphate. Reaction R01512 (FO014_14980), as in step 7 of reaction sequence 12.
(5) 3-Phospho-D-glyceroyl phosphate <=> D-Glyceraldehyde 3-phosphate. Reaction R01061 (gapA, gap), as in step 6 of reaction sequence 12.
(6) D-Glyceraldehyde 3-phosphate <=> Glycerone phosphate. Reaction R01015 (tpiA), as in step 5 of reaction sequence 12.
(7) Glycerone phosphate + D-Glyceraldehyde 3-phosphate <=> D-Fructose 1,6-bisphosphate. Reaction R01068 (fbaA, FO014_21325, fbaB), as in step 4 of reaction sequence 12.
(8) D-Fructose 1,6-bisphosphate <=> D-Fructose 6-phosphate. D-Fructose 1,6-bisphosphate + H2O <=> D-Fructose 6-phosphate + Orthophosphate (R00762, EC 3.1.3.11). Catalysed by fructose-1,6-bisphosphatase II: glpX (FO014_10695); fructose-1,6-bisphosphatase I: FO014_08085.

Reaction sequence 22:
(1) Benzoate <=> (1R,6S)-1,6-Dihydroxycyclohexa-2,4-diene-1-carboxylate. Benzoate + NADH + H+ + Oxygen <=> (1R,6S)-1,6-Dihydroxycyclohexa-2,4-diene-1-carboxylate + NAD+ (R05621, EC 1.14.12.10). Catalysed by benzoate/toluate 1,2-dioxygenase subunit alpha: FO014_19080; benzoate/toluate 1,2-dioxygenase subunit beta: benB (FO014_19075); benzoate/toluate 1,2-dioxygenase reductase component: FO014_19070.
(2) (1R,6S)-1,6-Dihydroxycyclohexa-2,4-diene-1-carboxylate <=> Catechol. (1R,6S)-1,6-Dihydroxycyclohexa-2,4-diene-1-carboxylate + NAD+ <=> Catechol + NADH + CO2 + H+ (R00813, EC 1.3.1.25). Catalysed by dihydroxycyclohexadiene carboxylate dehydrogenase: FO014_19065.
(3) New starting compound: Toluate <=> cis-1,2-Dihydroxy-4-methylcyclohexa-3,5-diene-1-carboxylate. Toluate + Oxygen + NADH + H+ <=> cis-1,2-Dihydroxy-4-methylcyclohexa-3,5-diene-1-carboxylate + NAD+ (R05290, EC 1.14.12.-). Catalysed by benzoate/toluate 1,2-dioxygenase subunit alpha: FO014_19080; benzoate/toluate 1,2-dioxygenase subunit beta: benB; benzoate/toluate 1,2-dioxygenase reductase component: FO014_19070.
(4) cis-1,2-Dihydroxy-4-methylcyclohexa-3,5-diene-1-carboxylate <=> 4-Methylcatechol. cis-1,2-Dihydroxy-4-methylcyclohexa-3,5-diene-1-carboxylate + NAD+ <=> 4-Methylcatechol + CO2 + NADH + H+ (R05292, EC 1.3.1.67). Catalysed by dihydroxycyclohexadiene carboxylate dehydrogenase: FO014_19065.
(5) New starting compound: o-Toluate <=> 1,2-Dihydroxy-6-methylcyclohexa-3,5-dienecarboxylate. o-Toluate + Oxygen + NADH + H+ <=> 1,2-Dihydroxy-6-methylcyclohexa-3,5-dienecarboxylate + NAD+ (R05428, EC 1.14.12.-). Catalysed by benzoate/toluate 1,2-dioxygenase subunit alpha: FO014_19080; benzoate/toluate 1,2-dioxygenase subunit beta: benB; benzoate/toluate 1,2-dioxygenase reductase component: FO014_19070.
(6) 1,2-Dihydroxy-6-methylcyclohexa-3,5-dienecarboxylate <=> 2,3-Dihydroxytoluene. 1,2-Dihydroxy-6-methylcyclohexa-3,5-dienecarboxylate + NAD+ <=> 2,3-Dihydroxytoluene + NADH + CO2 + H+ (R05314, EC 1.3.1.68). Catalysed by dihydroxycyclohexadiene carboxylate dehydrogenase: FO014_19065.
(7) New starting compound: m-Methylbenzoate <=> 1,6-Dihydroxy-5-methylcyclohexa-2,4-dienecarboxylate. m-Methylbenzoate + NADH + Oxygen + H+ <=> 1,6-Dihydroxy-5-methylcyclohexa-2,4-dienecarboxylate + NAD+ (R05665, EC 1.14.12.-). Catalysed by benzoate/toluate 1,2-dioxygenase subunit alpha: FO014_19080; benzoate/toluate 1,2-dioxygenase subunit beta: benB; benzoate/toluate 1,2-dioxygenase reductase component: FO014_19070.
(8) 1,6-Dihydroxy-5-methylcyclohexa-2,4-dienecarboxylate <=> 2,3-Dihydroxytoluene. 1,6-Dihydroxy-5-methylcyclohexa-2,4-dienecarboxylate + NAD+ <=> 2,3-Dihydroxytoluene + CO2 + NADH + H+ (R05309, EC 1.3.1.-). Catalysed by dihydroxycyclohexadiene carboxylate dehydrogenase: FO014_19065.

Reaction sequence 23:
(1) L-Glutamyl-tRNA(Glu) <=> (S)-4-Amino-5-oxopentanoate. Reaction R04109 (hemA), as in step 2 of reaction sequence 9.
(2) (S)-4-Amino-5-oxopentanoate <=> 5-Aminolevulinate. Reaction R02272 (hemL), as in step 3 of reaction sequence 9.
(3) 5-Aminolevulinate <=> Porphobilinogen. Reaction R00036 (hemB, FO014_12210), as in step 4 of reaction sequence 9.
(4) Porphobilinogen <=> Hydroxymethylbilane. Reaction R00084 (hemC), as in step 5 of reaction sequence 9.
(5) Hydroxymethylbilane <=> Uroporphyrinogen III. Reaction R03165 (hemD), as in step 6 of reaction sequence 9.
(6) Uroporphyrinogen III <=> Precorrin 2. 2 S-Adenosyl-L-methionine + Uroporphyrinogen III <=> 2 S-Adenosyl-L-homocysteine + Precorrin 2 (R03194, EC 2.1.1.107). Catalysed by uroporphyrin-III C-methyltransferase / precorrin-2 dehydrogenase / sirohydrochlorin ferrochelatase: cobA (FO014_05980), cobA (FO014_11405); uroporphyrin-III C-methyltransferase: hemX (FO014_09205).
(7) Precorrin 2 <=> Sirohydrochlorin. Precorrin 2 + NAD+ <=> Sirohydrochlorin + NADH + H+ (R03947, EC 1.3.1.76). Catalysed by uroporphyrin-III C-methyltransferase / precorrin-2 dehydrogenase / sirohydrochlorin ferrochelatase: cobA.
(8) Sirohydrochlorin <=> Siroheme. Siroheme + 2 H+ <=> Fe2+ + Sirohydrochlorin (R02864, EC 4.99.1.4). Catalysed by uroporphyrin-III C-methyltransferase / precorrin-2 dehydrogenase / sirohydrochlorin ferrochelatase: cobA.

Reaction sequence 24:
(1) Chorismate <=> 4-Hydroxybenzoate. Reaction R01302 (ubiC), as in step 1 of reaction sequence 17.
(2) 4-Hydroxybenzoate + all-trans-Polyprenyl diphosphate <=> 4-Hydroxy-3-polyprenylbenzoate. Reaction R05000 (FO014_12040), as in step 2 of reaction sequence 17.
(3) 4-Hydroxy-3-polyprenylbenzoate <=> 2-Polyprenylphenol. Reaction R04985 (ubiD, FO014_17725), as in step 3 of reaction sequence 17.
(4) 2-Polyprenylphenol <=> 2-Polyprenyl-6-hydroxyphenol. 2-Polyprenylphenol + Prephenate + Acceptor <=> 2-Polyprenyl-6-hydroxyphenol + Phenylpyruvate + CO2 + Reduced acceptor (R13439, EC 1.97.1.15). Catalysed by 2-(all-trans-polyprenyl)phenol 6-hydroxylase (prephenate) UbiU: FO014_07865; 2-(all-trans-polyprenyl)phenol 6-hydroxylase (prephenate) UbiV: FO014_07870.
(5) 2-Polyprenyl-6-hydroxyphenol <=> 2-Polyprenyl-6-methoxyphenol. Reaction R08769 (ubiG), as in step 5 of reaction sequence 17.
(6) 2-Polyprenyl-6-methoxyphenol <=> 2-Methoxy-6-all-trans-polyprenyl-1,4-benzoquinol. 2-Polyprenyl-6-methoxyphenol + Prephenate + Acceptor <=> 2-Methoxy-6-all-trans-polyprenyl-1,4-benzoquinol + Phenylpyruvate + CO2 + Reduced acceptor (R13440, EC 1.97.1.15). Catalysed by 2-(all-trans-polyprenyl)phenol 6-hydroxylase (prephenate) UbiU: FO014_07865; 2-(all-trans-polyprenyl)phenol 6-hydroxylase (prephenate) UbiV: FO014_07870.
(7) 2-Methoxy-6-all-trans-polyprenyl-1,4-benzoquinol <=> 5-Methoxy-2-methyl-3-(all-trans-polyprenyl)benzene-1,4-diol. Reaction R09737 (ubiE), as in step 7 of reaction sequence 17.
(8) 5-Methoxy-2-methyl-3-(all-trans-polyprenyl)benzene-1,4-diol <=> 3-Demethylubiquinol. 5-Methoxy-2-methyl-3-(all-trans-polyprenyl)benzene-1,4-diol + Prephenate + Acceptor <=> 3-Demethylubiquinol + Phenylpyruvate + CO2 + Reduced acceptor (R13441, EC 1.97.1.15). Catalysed by 2-(all-trans-polyprenyl)phenol 6-hydroxylase (prephenate) UbiU: FO014_07865; 2-(all-trans-polyprenyl)phenol 6-hydroxylase (prephenate) UbiV: FO014_07870.
(9) 3-Demethylubiquinol <=> Ubiquinol. Reaction R12657 (ubiG), as in step 9 of reaction sequence 17.

Reaction sequence 25:
(1) GTP <=> Formamidopyrimidine nucleoside triphosphate. Reaction R00428 (folE, FO014_22890), as in step 1 of reaction sequence 4.
(2) Formamidopyrimidine nucleoside triphosphate <=> 2,5-Diaminopyrimidine nucleoside triphosphate. Reaction R05046 (folE, FO014_22890), as in step 2 of reaction sequence 4.
(3) 2,5-Diaminopyrimidine nucleoside triphosphate <=> 2,5-Diamino-6-(5'-triphosphoryl-3',4'-trihydroxy-2'-oxopentyl)-amino-4-oxopyrimidine. Reaction R05048 (folE, FO014_22890), as in step 3 of reaction sequence 4.
(4) 2,5-Diamino-6-(5'-triphosphoryl-3',4'-trihydroxy-2'-oxopentyl)-amino-4-oxopyrimidine <=> 7,8-Dihydroneopterin 3'-triphosphate. Reaction R04639 (folE, FO014_22890), as in step 4 of reaction sequence 4.
(5) 7,8-Dihydroneopterin 3'-triphosphate <=> 6-Carboxy-5,6,7,8-tetrahydropterin. 7,8-Dihydroneopterin 3'-triphosphate + H2O <=> 6-Carboxy-5,6,7,8-tetrahydropterin + Acetaldehyde + Triphosphate (R09959, EC 4.1.2.50). Catalysed by 6-pyruvoyltetrahydropterin/6-carboxytetrahydropterin synthase: queD (FO014_06005).
(6) 6-Carboxy-5,6,7,8-tetrahydropterin <=> 7-Carboxy-7-carbaguanine. 6-Carboxy-5,6,7,8-tetrahydropterin <=> 7-Carboxy-7-carbaguanine + Ammonia (R10002, EC 4.3.99.3). Catalysed by 7-carboxy-7-deazaguanine synthase: queE (FO014_06010).
(7) 7-Carboxy-7-carbaguanine <=> 7-Cyano-7-carbaguanine. 2 ATP + Ammonia + 7-Carboxy-7-carbaguanine <=> 2 AMP + 2 Diphosphate + 7-Cyano-7-carbaguanine (R09978, EC 6.3.4.20). Catalysed by 7-cyano-7-deazaguanine synthase: queC (FO014_04820).
(8) 7-Cyano-7-carbaguanine <=> 7-Aminomethyl-7-carbaguanine. 7-Aminomethyl-7-carbaguanine + 2 NADP+ <=> 7-Cyano-7-carbaguanine + 2 NADPH + 2 H+ (R07605, EC 1.7.1.13). Catalysed by 7-cyano-7-deazaguanine reductase: queF (FO014_15640).

Reaction sequence 26:
(1) Phosphoenolpyruvate + D-Erythrose 4-phosphate <=> 2-Dehydro-3-deoxy-D-arabino-heptonate 7-phosphate. Phosphoenolpyruvate + D-Erythrose 4-phosphate + H2O <=> 2-Dehydro-3-deoxy-D-arabino-heptonate 7-phosphate + Orthophosphate (R01826, EC 2.5.1.54). Catalysed by 3-deoxy-7-phosphoheptulonate synthase: aroG (FO014_03890), FO014_05715, FO014_23345.
(2) 2-Dehydro-3-deoxy-D-arabino-heptonate 7-phosphate <=> 3-Dehydroquinate. 2-Dehydro-3-deoxy-D-arabino-heptonate 7-phosphate <=> 3-Dehydroquinate + Orthophosphate (R03083, EC 4.2.3.4). Catalysed by 3-dehydroquinate synthase: aroB (FO014_11375).
(3) 3-Dehydroquinate <=> 3-Dehydroshikimate. 3-Dehydroquinate <=> 3-Dehydroshikimate + H2O (R03084, EC 4.2.1.10). Catalysed by 3-dehydroquinate dehydratase II: aroQ (FO014_00015), aroQ (FO014_12310).
(4) 3-Dehydroshikimate <=> Shikimate. Shikimate + NADP+ <=> 3-Dehydroshikimate + NADPH + H+ (R02413, EC 1.1.1.25). Catalysed by shikimate dehydrogenase: aroE (FO014_11860), FO014_13170.
(5) Shikimate <=> Shikimate 3-phosphate. ATP + Shikimate <=> ADP + Shikimate 3-phosphate (R02412, EC 2.7.1.71). Catalysed by shikimate kinase: aroL (FO014_05105), aroK (FO014_11370).
(6) Shikimate 3-phosphate <=> 5-O-(1-Carboxyvinyl)-3-phosphoshikimate. Phosphoenolpyruvate + Shikimate 3-phosphate <=> Orthophosphate + 5-O-(1-Carboxyvinyl)-3-phosphoshikimate (R03460, EC 2.5.1.19). Catalysed by 3-phosphoshikimate 1-carboxyvinyltransferase: aroA (FO014_02045).
(7) 5-O-(1-Carboxyvinyl)-3-phosphoshikimate <=> Chorismate. 5-O-(1-Carboxyvinyl)-3-phosphoshikimate <=> Chorismate + Orthophosphate (R01714, EC 4.2.3.5). Catalysed by chorismate synthase: aroC (FO014_17540).

Reaction sequence 27:
(1) L-Aspartate <=> Iminoaspartate. L-Aspartate + Oxygen <=> Iminoaspartate + Hydrogen peroxide (R00481, EC 1.4.3.16). Catalysed by L-aspartate oxidase: nadB (FO014_16165). Alternatively: L-Aspartate + NAD+ <=> Iminoaspartate + NADH + H+ (R07410, EC 1.4.1.21). Catalysed by aspartate dehydrogenase: FO014_14945. Alternatively: L-Aspartate + NADP+ <=> Iminoaspartate + NADPH + H+ (R07407, EC 1.4.1.21). Catalysed by aspartate dehydrogenase: FO014_14945.
(2) Iminoaspartate <=> Quinolinate. Quinolinate + 2 H2O + Orthophosphate <=> Iminoaspartate + Glycerone phosphate (R04292, EC 2.5.1.72). Catalysed by quinolinate synthase: nadA (FO014_03915).
(3) Quinolinate <=> Nicotinate D-ribonucleotide. Nicotinate D-ribonucleotide + Diphosphate + CO2 <=> Quinolinate + 5-Phospho-alpha-D-ribose 1-diphosphate (R03348, EC 2.4.2.19). Catalysed by nicotinate-nucleotide pyrophosphorylase (carboxylating): nadC (FO014_06185).
(4) Nicotinate D-ribonucleotide <=> Deamino-NAD+. ATP + Nicotinate D-ribonucleotide <=> Diphosphate + Deamino-NAD+ (R03005, EC 2.7.7.1, 2.7.7.18). Catalysed by nicotinate-nucleotide adenylyltransferase: nadD (FO014_04350); HTH-type transcriptional regulator, transcriptional repressor of NAD biosynthesis genes: nadR (FO014_06845).
(5) Deamino-NAD+ <=> NAD+. ATP + Deamino-NAD+ + L-Glutamine + H2O <=> AMP + Diphosphate + NAD+ + L-Glutamate (R00257, EC 6.3.5.1). Catalysed by NAD+ synthase (glutamine-hydrolysing): FO014_16300.

Reaction sequence 28:
(1) D-Erythrose 4-phosphate <=> 4-Phospho-D-erythronate. D-Erythrose 4-phosphate + NAD+ + H2O <=> 4-Phospho-D-erythronate + NADH + H+ (R01825, EC 1.2.1.72). Catalysed by D-erythrose 4-phosphate dehydrogenase: FO014_14975.
(2) 4-Phospho-D-erythronate <=> 2-Oxo-3-hydroxy-4-phosphobutanoate. 4-Phospho-D-erythronate + NAD+ <=> 2-Oxo-3-hydroxy-4-phosphobutanoate + NADH + H+ (R04210, EC 1.1.1.290). Catalysed by erythronate-4-phosphate dehydrogenase: pdxB (FO014_17680).
(3) 2-Oxo-3-hydroxy-4-phosphobutanoate <=> O-Phospho-4-hydroxy-L-threonine. O-Phospho-4-hydroxy-L-threonine + 2-Oxoglutarate <=> 2-Oxo-3-hydroxy-4-phosphobutanoate + L-Glutamate (R05085, EC 2.6.1.52). Catalysed by phosphoserine aminotransferase: serC (FO014_02050).
(4) O-Phospho-4-hydroxy-L-threonine <=> 2-Amino-3-oxo-4-phosphonooxybutyrate. O-Phospho-4-hydroxy-L-threonine + NAD+ <=> 2-Amino-3-oxo-4-phosphonooxybutyrate + NADH + H+ (R05681, EC 1.1.1.262). Catalysed by 4-hydroxythreonine-4-phosphate dehydrogenase: pdxA (FO014_06465).
(5) 2-Amino-3-oxo-4-phosphonooxybutyrate <=> 3-Amino-2-oxopropyl phosphate. 2-Amino-3-oxo-4-phosphonooxybutyrate <=> 3-Amino-2-oxopropyl phosphate + CO2 (R07406, EC 1.1.1.262). Catalysed by 4-hydroxythreonine-4-phosphate dehydrogenase: pdxA.
(6) 3-Amino-2-oxopropyl phosphate <=> Pyridoxine phosphate. 3-Amino-2-oxopropyl phosphate + 1-Deoxy-D-xylulose 5-phosphate <=> Pyridoxine phosphate + Orthophosphate + 2 H2O (R05838, EC 2.6.99.2). Catalysed by pyridoxine 5-phosphate synthase: pdxJ (FO014_16220).
(7) Pyridoxine phosphate <=> Pyridoxal phosphate. Pyridoxine phosphate + Oxygen <=> Hydrogen peroxide + Pyridoxal phosphate (R00278, EC 1.4.3.5). Catalysed by pyridoxamine 5'-phosphate oxidase: pdxH (FO014_23080).

Reaction sequence 29:
(1) Betaine <=> N,N-Dimethylglycine. Betaine + NADH + H+ + Oxygen <=> N,N-Dimethylglycine + NAD+ + Formaldehyde + H2O (R13016, EC 1.14.13.251). Catalysed by glycine betaine monooxygenase A: FO014_18235; glycine betaine monooxygenase B: FO014_18240.
(2) N,N-Dimethylglycine <=> Sarcosine. N,N-Dimethylglycine + 2 Oxidized ferredoxin + H2O <=> Sarcosine + Formaldehyde + 2 Reduced ferredoxin + 2 H+ (R13028, EC 1.5.7.3). Catalysed by N,N-dimethylglycine/sarcosine dehydrogenase: dgcA (FO014_18215); N,N-dimethylglycine/sarcosine dehydrogenase ferredoxin subunit: FO014_18220; N,N-dimethylglycine/sarcosine catabolism electron transfer flavoprotein subunit alpha: FO014_18225; N,N-dimethylglycine/sarcosine catabolism electron transfer flavoprotein subunit beta: FO014_18230.
(3) Sarcosine <=> Glycine. Sarcosine + H2O + Oxygen <=> Glycine + Formaldehyde + Hydrogen peroxide (R00610, EC 1.5.3.1). Catalysed by sarcosine oxidase, subunit alpha: FO014_18150; sarcosine oxidase, subunit beta: FO014_18160; sarcosine oxidase, subunit delta: FO014_18155; sarcosine oxidase, subunit gamma: FO014_18145. Alternatively: Sarcosine + Tetrahydrofolate + Oxygen <=> Glycine + 5,10-Methylenetetrahydrofolate + Hydrogen peroxide (R12967, EC 1.5.3.24). Catalysed by sarcosine oxidase, subunit alpha: FO014_18150; sarcosine oxidase, subunit beta: FO014_18160; sarcosine oxidase, subunit delta: FO014_18155; sarcosine oxidase, subunit gamma: FO014_18145. Alternatively: Sarcosine + 2 Oxidized ferredoxin + H2O <=> Glycine + Formaldehyde + 2 Reduced ferredoxin + 2 H+ (R13029, EC 1.5.7.3). Catalysed by N,N-dimethylglycine/sarcosine dehydrogenase: dgcA; N,N-dimethylglycine/sarcosine dehydrogenase ferredoxin subunit: FO014_18220; N,N-dimethylglycine/sarcosine catabolism electron transfer flavoprotein subunit alpha: FO014_18225; N,N-dimethylglycine/sarcosine catabolism electron transfer flavoprotein subunit beta: FO014_18230.
(4) Glycine <=> L-Serine. 5,10-Methylenetetrahydrofolate + Glycine + H2O <=> Tetrahydrofolate + L-Serine (R00945, EC 2.1.2.1). Catalysed by glycine hydroxymethyltransferase: FO014_16315, FO014_16625, FO014_18165.
(5) L-Serine <=> Pyruvate. L-Serine <=> Pyruvate + Ammonia (R00220, EC 4.3.1.17, 4.3.1.19). Catalysed by L-serine dehydratase: FO014_02360, FO014_18190, sdaA (FO014_20065); threonine dehydratase: FO014_09930, ilvA (FO014_10925), eutB (FO014_21970).

Reaction sequence 30:
(1) D-Fructose 6-phosphate <=> D-Glucosamine 6-phosphate. L-Glutamine + D-Fructose 6-phosphate <=> L-Glutamate + D-Glucosamine 6-phosphate (R00768, EC 2.6.1.16). Catalysed by glutamine---fructose-6-phosphate transaminase (isomerizing): glmS (FO014_10070).
(2) D-Glucosamine 6-phosphate <=> alpha-D-Glucosamine 1-phosphate. alpha-D-Glucosamine 1-phosphate <=> D-Glucosamine 6-phosphate (R02060, EC 5.4.2.10). Catalysed by phosphoglucosamine mutase: glmM (FO014_07980).
(3) alpha-D-Glucosamine 1-phosphate <=> N-Acetyl-alpha-D-glucosamine 1-phosphate. Acetyl-CoA + alpha-D-Glucosamine 1-phosphate <=> CoA + N-Acetyl-alpha-D-glucosamine 1-phosphate (R05332, EC 2.3.1.157). Catalysed by bifunctional UDP-N-acetylglucosamine pyrophosphorylase / glucosamine-1-phosphate N-acetyltransferase: glmU (FO014_10075).
(4) N-Acetyl-alpha-D-glucosamine 1-phosphate <=> UDP-N-acetyl-alpha-D-glucosamine. UTP + N-Acetyl-alpha-D-glucosamine 1-phosphate <=> Diphosphate + UDP-N-acetyl-alpha-D-glucosamine (R00416, EC 2.7.7.23). Catalysed by bifunctional UDP-N-acetylglucosamine pyrophosphorylase / glucosamine-1-phosphate N-acetyltransferase: glmU.
(5) UDP-N-acetyl-alpha-D-glucosamine <=> UDP-N-acetyl-3-(1-carboxyvinyl)-D-glucosamine. Phosphoenolpyruvate + UDP-N-acetyl-alpha-D-glucosamine <=> UDP-N-acetyl-3-(1-carboxyvinyl)-D-glucosamine + Orthophosphate (R00660, EC 2.5.1.7). Catalysed by UDP-N-acetylglucosamine 1-carboxyvinyltransferase: murA (FO014_12580).
(6) UDP-N-acetyl-3-(1-carboxyvinyl)-D-glucosamine <=> UDP-N-acetylmuramate. UDP-N-acetylmuramate + NAD+ <=> UDP-N-acetyl-3-(1-carboxyvinyl)-D-glucosamine + NADH + H+ (R03191, EC 1.3.1.98). Catalysed by UDP-N-acetylmuramate dehydrogenase: murB (FO014_08665). Alternatively: UDP-N-acetylmuramate + NADP+ <=> UDP-N-acetyl-3-(1-carboxyvinyl)-D-glucosamine + NADPH + H+ (R03192, EC 1.3.1.98). Catalysed by UDP-N-acetylmuramate dehydrogenase: murB.

Reaction sequence 31:
(1) Chorismate <=> Anthranilate. Chorismate + Ammonia <=> Anthranilate + Pyruvate + H2O (R00985, EC 4.1.3.27). Catalysed by anthranilate synthase component I: FO014_21115; anthranilate synthase component II: FO014_21110. Alternatively: Chorismate + L-Glutamine <=> Anthranilate + Pyruvate + L-Glutamate (R00986, EC 4.1.3.27). Catalysed by anthranilate synthase component I: FO014_21115; anthranilate synthase component II: FO014_21110.

The pathway described above: Metabolic pathways - Serratia rhizosphaerae
KEGG pathway srhz01100
